One subsystem of 28088.5 (emmamglass/ProbioticsAndWomensHealth), a genome-scale metabolic model of Legionella wadsworthii: 3 reactions and 3 genes.
The model file names no subsystems; reactions are grouped by the subsystem or pathway that their identifiers have in BiGG, VMH, KEGG or MetaCyc, so a group may be only a fragment of its pathway.
Identifiers like eame:GXP68_19990 are KEGG genes, often of other species, which seem to stand in for this genome's matching genes.

reaction | equation | compartment | EC | gene rule | PMID
5-fluoromuconolactone lactonohydrolase | 5-Fluoromuconolactone + H2O <=> F- + 2 H+ + Maleylacetate | cytosol | 3.1.1.45 | eame:GXP68_19990 or aba:Acid345_2787 | -
4-fluoromuconolactone lactonohydrolase | 4-Fluoromuconolactone + H2O <=> 2 H+ + F- + Maleylacetate | cytosol | 3.1.1.45 | eame:GXP68_19990 or aba:Acid345_2787 | -
4-fluoromuconolactone lyase (decyclizing) | 4-Fluoromuconolactone => 3-Fluoro-cis,cis-muconate + H+ | cytosol | 5.5.1.1 | bgm:CAL15_16890 | -

Genes: eame:GXP68_19990, aba:Acid345_2787, bgm:CAL15_16890

Subsystem: Fluorobenzoate degradation